Fructose and mannose metabolism - Buchnera aphidicola Bp (Baizongia pistaciae)
KEGG pathway bab00051
Organism: Buchnera aphidicola Bp (Baizongia pistaciae) (Prokaryotes > Bacteria > Enterobacteria > Buchnera)
The steps and any description are KEGG's general ones. This genome's genes are matched to them by orthology.
Class: Metabolism > Carbohydrate metabolism

Reactions
D-Fructose 6-phosphate => D-Fructose 1,6-bisphosphate. ATP + D-Fructose 6-phosphate <=> ADP + D-Fructose 1,6-bisphosphate (R00756, EC 2.7.1.11). Catalysed by 6-phosphofructokinase 1: pfkA (bbp_284).
D-Fructose 1,6-bisphosphate <=> D-Glyceraldehyde 3-phosphate. D-Fructose 1,6-bisphosphate <=> Glycerone phosphate + D-Glyceraldehyde 3-phosphate (R01068, EC 4.1.2.13). Catalysed by fructose-bisphosphate aldolase, class II: fba (bbp_401).
D-Glyceraldehyde 3-phosphate <=> Glycerone phosphate (R01015, EC 5.3.1.1). Catalysed by triosephosphate isomerase (TIM): tpiA (bbp_285).
D-Fructose 1-phosphate <=> Glycerone phosphate + D-Glyceraldehyde (R02568, EC 4.1.2.13). Catalysed by fructose-bisphosphate aldolase, class II: fba.
D-Mannitol 1-phosphate <=> D-Fructose 6-phosphate. D-Mannitol 1-phosphate + NAD+ <=> D-Fructose 6-phosphate + NADH + H+ (R00758, EC 1.1.1.17). Catalysed by mannitol-1-phosphate 5-dehydrogenase: mtlD (bbp_516).
Mannitol => D-Mannitol 1-phosphate. Protein N(pi)-phospho-L-histidine + Mannitol <=> Protein histidine + D-Mannitol 1-phosphate (R02704, EC 2.7.1.197). Catalysed by mannitol PTS system EIICBA or EIICB component: mtlA (bbp_517).
